Cardiolipin Biosynthesis CL(i-14:0/a-13:0/i-21:0/i-24:0)[rac] (SMP0359088)

Organism: Homo sapiens
Category: Metabolite Pathway / Metabolic

Summary:
Cardiolipin (CL) is an important component of the inner mitochondrial membrane where it constitutes about 20% of the total lipid composition. It is essential for the optimal function of numerous enzymes that are involved in mitochondrial energy metabolism (Wikipedia). Cardiolipin biosynthesis occurs mainly in the mitochondria, but there also exists an alternative synthesis route for CDP-diacylglycerol that takes place in the endoplasmic reticulum. This second route may supplement this pathway. All membrane-localized enzymes are coloured dark green in the image. First, dihydroxyacetone phosphate (or glycerone phosphate) from glycolysis is used by the cytosolic enzyme glycerol-3-phosphate dehydrogenase [NAD(+)] to synthesize sn-glycerol 3-phosphate. Second, the mitochondrial outer membrane enzyme glycerol-3-phosphate acyltransferase esterifies an acyl-group to the sn-1 position of sn-glycerol 3-phosphate to form 1-acyl-sn-glycerol 3-phosphate (lysophosphatidic acid or LPA). Third, the enzyme 1-acyl-sn-glycerol-3-phosphate acyltransferase converts LPA into phosphatidic acid (PA or 1,2-diacyl-sn-glycerol 3-phosphate) by esterifying an acyl-group to the sn-2 position of the glycerol backbone. PA is then transferred to the inner mitochondrial membrane to continue cardiolipin synthesis. Fourth, magnesium-dependent phosphatidate cytidylyltransferase catalyzes the conversion of PA into CDP-diacylglycerol. Fifth, CDP-diacylglycerol--glycerol-3-phosphate 3-phosphatidyltransferase synthesizes phosphatidylglycerophosphate (PGP). Sixth, phosphatidylglycerophosphatase and protein-tyrosine phosphatase dephosphorylates PGP to form phosphatidylglycerol (PG). Last, cardiolipin synthase catalyzes the synthesis of cardiolipin by transferring a phosphatidyl group from a second CDP-diacylglycerol to PG. It requires a divalent metal cation cofactor.

Proteins:
Glycerol-3-phosphate dehydrogenase [NAD(+)], cytoplasmic (GPD1, P21695); 1-Acyl-sn-glycerol-3-phosphate acyltransferase epsilon (AGPAT5, Q9NUQ2); Phosphatidate cytidylyltransferase 2 (CDS2, O95674); CDP-diacylglycerol--glycerol-3-phosphate 3-phosphatidyltransferase, mitochondrial (PGS1, Q32NB8); Phosphatidylglycerophosphatase and protein-tyrosine phosphatase 1 (PTPMT1, Q8WUK0); Cardiolipin synthase (CRLS1, Q9UJA2); Glycerol-3-phosphate acyltransferase

Genes in the diagram:
GPAM

Metabolites:
Anteisotridecanoyl-CoA; CDP-DG(i-14:0/a-13:0); CDP-DG(i-21:0/i-24:0); Coenzyme A; Cytidine monophosphate; Cytidine triphosphate; Dihydroxyacetone phosphate; Glycerol 3-phosphate; Hydrogen Ion; Isotetradecanoyl-CoA; LysoPA(i-14:0/0:0); NAD; NADH; PA(i-14:0/a-13:0); PG(16:0/16:0); PGP(i-14:0/a-13:0); Phosphate; Pyrophosphate; Water

Reactions among these elements:
1. Dihydroxyacetone phosphate + NADH => Glycerol 3-phosphate + NAD; enzyme: Glycerol-3-phosphate dehydrogenase [NAD(+)], cytoplasmic (GPD1)
2. Isotetradecanoyl-CoA + Glycerol 3-phosphate => Coenzyme A + LysoPA(i-14:0/0:0); enzyme: Glycerol-3-phosphate acyltransferase (GPAM)
3. LysoPA(i-14:0/0:0) + Anteisotridecanoyl-CoA => PA(i-14:0/a-13:0) + Coenzyme A; enzyme: 1-Acyl-sn-glycerol-3-phosphate acyltransferase epsilon (AGPAT5)
4. Cytidine triphosphate + PA(i-14:0/a-13:0) => Pyrophosphate + CDP-DG(i-14:0/a-13:0); enzyme: Phosphatidate cytidylyltransferase 2 (CDS2)
5. CDP-DG(i-14:0/a-13:0) + Glycerol 3-phosphate => PGP(i-14:0/a-13:0) + Cytidine monophosphate; enzyme: CDP-diacylglycerol--glycerol-3-phosphate 3-phosphatidyltransferase, mitochondrial (PGS1)

References:
PMID 16678169, PMID 21173190, PMID 22409430, PMID 16460752, PMID 24549054, PMID 7772607, PMID 14702039, PMID 17974005